D-galactose degradation I (Leloir pathway) in an organism or community that the file does not name
Subsystem of Cecum.out.p_ctg.gfa.seq.fa.len.circular.fa.152 (ParkinsonLab/ChickenGIT_modeling), a genome-scale metabolic model of an organism or community that the file does not name. It holds 8 reactions and 2 genes.

- UDP-glucose <=> UDP-galactose in the cytosol. UDPglucose 4-epimerase (EC 5.1.3.2), encoded by Cecum_out_p_ctg_gfa_seq_fa_len_circular__1933903_1934901.
- UDP-N-acetylglucosamine <=> UDP-N-acetyl-D-galactosamine in the cytosol. UDP-N-acetyl-D-glucosamine 4-epimerase (EC 5.1.3.7), encoded by Cecum_out_p_ctg_gfa_seq_fa_len_circular__1933903_1934901.
- Glucose-1-phosphate <=> D-glucose-6-phosphate in the cytosol. alpha-D-Glucose 1-phosphate 1,6-phosphomutase (EC 5.4.2.2, 2.7.5.1), encoded by Cecum_out_p_ctg_gfa_seq_fa_len_circular__246466_244928.
- Ribose 1-phosphate <=> ribose-5-phosphate in the cytosol. D-Ribose 1,5-phosphomutase (EC 5.4.2.2, 2.7.5.1), encoded by Cecum_out_p_ctg_gfa_seq_fa_len_circular__246466_244928.
- dTDPglucose <=> dTDP-galactose in the cytosol. dTDPglucose 4-epimerase (EC 5.1.3.2), encoded by Cecum_out_p_ctg_gfa_seq_fa_len_circular__1933903_1934901.
- alpha-D-Hexose 1-phosphate <=> alpha-D-Hexose 6-phosphate in the cytosol. alpha-D-Hexose 1-phosphate 1,6-phosphomutase (EC 5.4.2.2, 2.7.5.1), encoded by Cecum_out_p_ctg_gfa_seq_fa_len_circular__246466_244928.
- Glucose-1-phosphate <=> beta-D-Glucose 6-phosphate in the cytosol. alpha-D-glucose 1,6-phosphomutase (EC 5.4.2.2, 2.7.5.1), encoded by Cecum_out_p_ctg_gfa_seq_fa_len_circular__246466_244928.
- Ribose 1-phosphate <=> alpha-D-Ribose 5-phosphate in the cytosol. D-Ribose 1,5-phosphomutase (EC 5.4.2.2, 2.7.5.1), encoded by Cecum_out_p_ctg_gfa_seq_fa_len_circular__246466_244928.